iBsu1147 (felipeg210303/GEMcompare): Tyrosine, Tryptophan, and Phenylalanine Metabolism
Organism: Bacillus subtilis subsp. subtilis str. 168
17 reactions and 19 genes.
The model file names no subsystems; reactions are grouped by the subsystem or pathway that their identifiers have in BiGG, VMH, KEGG or MetaCyc, so a group may be only a fragment of its pathway.

- 2-Oxoglutarate + L-Phenylalanine <-> L-Glutamate + Phenylpyruvate in the cytosol. Aspartate/tyrosine/aromatic aminotransferase;Biosynthetic Aromatic amino acid aminotransferase beta (EC 2.6.1.57)|Histidinol-phosphate aminotransferase (EC 2.6.1.9)(BSU22620), encoded by hisC [BSU22620] or yhdR [BSU09570].
- 2-Oxoglutarate + L-Tyrosine <-> 3-(4-Hydroxyphenyl)pyruvate + L-Glutamate in the cytosol. Aspartate/tyrosine/aromatic aminotransferase;Biosynthetic Aromatic amino acid aminotransferase beta (EC 2.6.1.57)|Histidinol-phosphate aminotransferase (EC 2.6.1.9)(BSU22620), encoded by hisC [BSU22620] or yhdR [BSU09570].
- Chorismate + L-Glutamine -> Anthranilate + L-Glutamate + H+ + Pyruvate in the cytosol. Anthranilate synthase, aminase component (EC 4.1.3.27);Anthranilate synthase, amidotransferase component (EC 4.1.3.27)|Para-aminobenzoate synthase, amidotransferase component (EC 2.6.1.85)(BSU00750), encoded by pabA [BSU00750] and trpE [BSU22680].
- Anthranilate + 5-Phospho-alpha-D-ribose 1-diphosphate -> Pyrophosphate + N-(5-Phospho-D-ribosyl)anthranilate in the cytosol. Anthranilate phosphoribosyltransferase (EC 2.4.2.18), encoded by trpD [BSU22670].
- N-(5-Phospho-D-ribosyl)anthranilate <-> 1-(2-Carboxyphenylamino)-1'-deoxy-D-ribulose 5'-phosphate in the cytosol. Phosphoribosylanthranilate isomerase (EC 5.3.1.24), encoded by trpF [BSU22650].
- 1-(2-Carboxyphenylamino)-1'-deoxy-D-ribulose 5'-phosphate + H+ -> Indoleglycerol phosphate + CO2 + H2O in the cytosol. Indole-3-glycerol phosphate synthase (EC 4.1.1.48), encoded by trpC [BSU22660].
- Indoleglycerol phosphate <-> (2R)-2-Hydroxy-3-(phosphonooxy)-propanal + Indole in the cytosol. Tryptophan synthase alpha chain (EC 4.2.1.20);Tryptophan synthase beta chain (EC 4.2.1.20)(BSU22640), encoded by trpA [BSU22630] and trpB [BSU22640].
- Indole + L-Serine <-> H2O + L-Tryptophan in the cytosol. Tryptophan synthase alpha chain (EC 4.2.1.20);Tryptophan synthase beta chain (EC 4.2.1.20)(BSU22640), encoded by trpA [BSU22630] and trpB [BSU22640].
- Chorismate -> Prephenate in the cytosol. Chorismate mutase II (EC 5.4.99.5);Chorismate mutase (EC 5.4.99.5)(BSU27910);2-keto-3-deoxy-D-arabino-heptulosonate-7-phosphate synthase I beta (EC 2.5.1.54)|Chorismate mutase I (EC 5.4.99.5)(BSU29750), encoded by aroH [BSU22690] or thrR [BSU27910] or aroX [BSU29750].
- H+ + Prephenate -> CO2 + H2O + Phenylpyruvate in the cytosol. Prephenate dehydratase (EC 4.2.1.51), encoded by pheA [BSU27900].
- D-Erythrose 4-phosphate + H2O + Phosphoenolpyruvate -> 2-Dehydro-3-deoxy-D-arabino-heptonate 7-phosphate + H+ + Orthophosphate in the cytosol. 2-keto-3-deoxy-D-arabino-heptulosonate-7-phosphate synthase I beta (EC 2.5.1.54)|Chorismate mutase I (EC 5.4.99.5), encoded by aroX [BSU29750].
- 2-Dehydro-3-deoxy-D-arabino-heptonate 7-phosphate -> 3-Dehydroquinate + H+ + Orthophosphate in the cytosol. 3-dehydroquinate synthase (EC 4.2.3.4), encoded by aroB [BSU22700].
- 3-Dehydroquinate -> 3-Dehydroshikimate + H2O in the cytosol. 3-dehydroquinate dehydratase I (EC 4.2.1.10);3-dehydroquinate dehydratase II (EC 4.2.1.10)(BSU24470), encoded by aroC [BSU23080] or yqhS [BSU24470].
- NADP+ + Shikimate <-> 3-Dehydroshikimate + H+ + NADPH in the cytosol. Shikimate 5-dehydrogenase I alpha (EC 1.1.1.25), encoded by aroE [BSU25660].
- H2O + H+ + 2-Phenylacetamide <-> NH3 + Phenyl acetate in the cytosol. Aliphatic amidase amiE (EC 3.5.1.4), encoded by mtnU [BSU13570].
- H2O + Indole-3-acetamide -> Indole-3-acetate + NH3 in the cytosol. Aliphatic amidase amiE (EC 3.5.1.4), encoded by mtnU [BSU13570].
- Phosphoenolpyruvate + Shikimate 3-phosphate <-> 5-O-(1-Carboxyvinyl)-3-phosphoshikimate + H+ + Orthophosphate in the cytosol. 5-Enolpyruvylshikimate-3-phosphate synthase (EC 2.5.1.19), encoded by aroA [BSU22600].

Genes: trpA, trpB, hisC, yhdR, pabA, trpE, trpD, pheA, aroH, thrR, aroX, aroE, mtnU, aroB, aroC, yqhS, aroA, trpC, trpF